One subsystem of bin_141 (David-Lee86/min-com-choc), a genome-scale metabolic model of an organism or community that the file does not name: 6 reactions and 6 genes.

reaction | equation | compartment | EC | gene rule | PMID
RXN-22480 | UDP-N-acetyl-α-D-glucosamine + a (3R)-3-hydroxyacyl-[acyl-carrier protein] → UDP-3-O-[(3R)-3-hydroxyacyl]-N-acetyl-α-D-glucosamine + a soluble [acyl-carrier protein] | cytosol | - | bin_141_contig5_175458_176234_+ | -
RXN-22481 | UDP-3-O-[(3R)-3-hydroxyacyl]-N-acetyl-α-D-glucosamine + H2O → UDP-3-O-[(3R)-3-hydroxyacyl]-α-D-glucosamine + acetate | cytosol | - | bin_141_contig3_304478_305458_+ | -
RXN-22482 | a (3R)-3-hydroxyacyl-[acyl-carrier protein] + UDP-3-O-[(3R)-3-hydroxyacyl]-α-D-glucosamine → UDP-2-N,3-O-bis[(3R)-3-hydroxyacyl]-α-D-glucosamine + a soluble [acyl-carrier protein] + H+ | cytosol | - | bin_141_contig5_173636_174820_+ | -
RXN-22484 | a lipid X + UDP-2-N,3-O-bis[(3R)-3-hydroxyacyl]-α-D-glucosamine → a lipid A disaccharide + UDP + H+ | cytosol | - | (bin_141_contig3_141881_142729_-) or (bin_141_contig3_142735_143067_-) | -
RXN-22485 | a lipid A disaccharide + ATP → a lipid IVA + ADP + H+ | cytosol | - | bin_141_contig5_677048_677665_+ | -
RXN-22483 | UDP-2-N,3-O-bis[(3R)-3-hydroxyacyl]-α-D-glucosamine + H2O → a lipid X + UMP + 2 H+ | cytosol | - | - | -

Genes: bin_141_contig3_304478_305458_+, bin_141_contig5_175458_176234_+, bin_141_contig5_677048_677665_+, bin_141_contig5_173636_174820_+, bin_141_contig3_141881_142729_-, bin_141_contig3_142735_143067_-

Subsystem: lipid IVA biosynthesis (generic)